MegaModel for ASV00074;seqs=453649;samples=728 from 1 members (ModelSEED/MicrobiomeNotebooks): Glyoxylate and dicarboxylate metabolism
Organism: Lachnospiraceae bacterium 5_1_63FAA
3 reactions and 4 genes.
The model file names no subsystems; reactions are grouped by the subsystem or pathway that their identifiers have in BiGG, VMH, KEGG or MetaCyc, so a group may be only a fragment of its pathway.

1. 2-dehydro-3-deoxy-phosphogluconate aldolase (DDPGA), EC 4.1.2.14
   4-hydroxy-2-oxoglutarate(2-) <=> glyoxylate + Pyruvate  (cytosol)
   Genes: 658089.3.peg.533

2. Glyoxylate Oxidase (GLXO1)
   glyoxylate + H2O + NAD+ => oxalate(2-) + 2 H+ + NADH  (cytosol)
   Genes: 658089.3.peg.1133 or 658089.3.peg.1460

3. Glycolate oxidase (GLYCTO1), EC 1.1.3.15
   glycolate + O2 => glyoxylate + Hydrogen peroxide  (cytosol)
   Genes: 658089.3.peg.2505

Genes: 658089.3.peg.533, 658089.3.peg.1133, 658089.3.peg.1460, 658089.3.peg.2505